One subsystem of EMBL GEMs Akkermansia muciniphila ATCC BAA 835, a genome-scale metabolic model of Akkermansia muciniphila ATCC BAA 835: 3 reactions and 3 genes.
The model file names no subsystems; reactions are grouped by the subsystem or pathway that their identifiers have in BiGG, VMH, KEGG or MetaCyc, so a group may be only a fragment of its pathway.

1. Dihydroneopterin aldolase
   Dihydroneopterin -> Glycolaldehyde + 2 Amino 4 hydroxy 6 hydroxymethyl 7 8 dihydropteridine  (cytosol)
   Genes: WP_012419314.1

2. Dihydropteroate synthase
   4-Aminobenzoate + 2 Amino 4 hydroxy 6 hydroxymethyl 7 8 dihydropteridine -> Dihydropteroate + H2O  (cytosol)
   Genes: WP_012420425.1

3. PABB, EC 2.6.1.85
   Chorismate + Ammonium -> 4-amino-4-deoxychorismate + H2O  (cytosol)
   Genes: WP_012420976.1

Subsystem: Folate biosynthesis